EMBL GEMs Gottschalkia purinilyticum DSM 1384: Transport, Inner Membrane
Organism: Gottschalkia purinilyticum DSM 1384
70 reactions and 30 genes.
The model file names no subsystems; reactions are grouped by the subsystem or pathway that their identifiers have in BiGG, VMH, KEGG or MetaCyc, so a group may be only a fragment of its pathway.

1. 1,2 diacylglycerol transport via flipping (periplasm to cytoplasm, n-C12:0) (12DGR120tipp)
   1,2-Diacyl-sn-glycerol (didodecanoyl, n-C12:0) [periplasm] → 1,2-Diacyl-sn-glycerol (didodecanoyl, n-C12:0) [cytosol]

2. 1,2 diacylglycerol transport via flipping (periplasm to cytoplasm, n-C14:0) (12DGR140tipp)
   1,2-Diacyl-sn-glycerol (ditetradecanoyl, n-C14:0) [periplasm] → 1,2-Diacyl-sn-glycerol (ditetradecanoyl, n-C14:0) [cytosol]

3. 1,2 diacylglycerol transport via flipping (periplasm to cytoplasm, n-C16:0) (12DGR160tipp)
   1,2-Diacyl-sn-glycerol (dihexadecanoyl, n-C16:0) [periplasm] → 1,2-Diacyl-sn-glycerol (dihexadecanoyl, n-C16:0) [cytosol]

4. 1,2 diacylglycerol transport via flipping (periplasm to cytoplasm, n-C16:1) (12DGR161tipp)
   1,2-Diacyl-sn-glycerol (dihexadec-9-enoyl, n-C16:1) [periplasm] → 1,2-Diacyl-sn-glycerol (dihexadec-9-enoyl, n-C16:1) [cytosol]

5. 1,2 diacylglycerol transport via flipping (periplasm to cytoplasm, n-C18:0) (12DGR180tipp)
   1,2-Diacyl-sn-glycerol (dioctadecanoyl, n-C18:0) [periplasm] → 1,2-Diacyl-sn-glycerol (dioctadecanoyl, n-C18:0) [cytosol]

6. 1,2 diacylglycerol transport via flipping (periplasm to cytoplasm, n-C18:1) (12DGR181tipp)
   1,2-Diacyl-sn-glycerol (dioctadec-11-enoyl, n-C18:1) [periplasm] → 1,2-Diacyl-sn-glycerol (dioctadec-11-enoyl, n-C18:1) [cytosol]

7. 2-Acyl-sn-glycero-3-phosphoethanolamine (n-C12:0) transporter via facilitated diffusion (periplasm) (2AGPE120tipp)
   2-Acyl-sn-glycero-3-phosphoethanolamine (n-C12:0) [periplasm] → 2-Acyl-sn-glycero-3-phosphoethanolamine (n-C12:0) [cytosol]

8. 2-Acyl-sn-glycero-3-phosphoethanolamine (n-C14:0) transporter via facilitated diffusion (periplasm) (2AGPE140tipp)
   2-Acyl-sn-glycero-3-phosphoethanolamine (n-C14:0) [periplasm] → 2-Acyl-sn-glycero-3-phosphoethanolamine (n-C14:0) [cytosol]

9. 2-Acyl-sn-glycero-3-phosphoethanolamine (n-C14:1) transporter via facilitated diffusion (periplasm) (2AGPE141tipp)
   2-Acyl-sn-glycero-3-phosphoethanolamine (n-C14:1) [periplasm] → 2-Acyl-sn-glycero-3-phosphoethanolamine (n-C14:1) [cytosol]

10. 2-Acyl-sn-glycero-3-phosphoethanolamine (n-C16:0) transporter via facilitated diffusion (periplasm) (2AGPE160tipp)
   2-Acyl-sn-glycero-3-phosphoethanolamine (n-C16:0) [periplasm] → 2-Acyl-sn-glycero-3-phosphoethanolamine (n-C16:0) [cytosol]

11. 2-Acyl-sn-glycero-3-phosphoethanolamine (n-C16:1) transporter via facilitated diffusion (periplasm) (2AGPE161tipp)
   2-Acyl-sn-glycero-3-phosphoethanolamine (n-C16:1) [periplasm] → 2-Acyl-sn-glycero-3-phosphoethanolamine (n-C16:1) [cytosol]

12. 2-Acyl-sn-glycero-3-phosphoethanolamine (n-C18:0) transporter via facilitated diffusion (periplasm) (2AGPE180tipp)
   2-Acyl-sn-glycero-3-phosphoethanolamine (n-C18:0) [periplasm] → 2-Acyl-sn-glycero-3-phosphoethanolamine (n-C18:0) [cytosol]

13. 2-Acyl-sn-glycero-3-phosphoethanolamine (n-C18:1) transporter via facilitated diffusion (periplasm) (2AGPE181tipp)
   2-Acyl-sn-glycero-3-phosphoethanolamine (n-C18:1) [periplasm] → 2-Acyl-sn-glycero-3-phosphoethanolamine (n-C18:1) [cytosol]

14. 3OXOADPt LPAREN pp RPAREN (3OXOADPt_pp)
   H+ [periplasm] + 3-Oxoadipate [periplasm] ⇌ H+ [cytosol] + 3-Oxoadipate [cytosol]

15. 4 hydroxyphenylacetate transport in via proton symport periplasm (4HOXPACt2pp)
   H+ [periplasm] + 4-Hydroxyphenylacetate [periplasm] → H+ [cytosol] + 4-Hydroxyphenylacetate [cytosol]
   Genes: WP_050355333.1

16. Aminoimidazole riboside facilitated transport periplasm (AIRStpp)
   Aminoimidazole-riboside [periplasm] ⇌ Aminoimidazole-riboside [cytosol]

17. L-alanine transport in via sodium symport (periplasm) (ALAt4pp)
   L-Alanine [periplasm] + Sodium [periplasm] → L-Alanine [cytosol] + Sodium [cytosol]
   Genes: WP_050354017.1 or WP_050354578.1

18. L-aspartate transport in via proton symport (periplasm) (ASPt2pp)
   L-Aspartate [periplasm] + H+ [periplasm] → L-Aspartate [cytosol] + H+ [cytosol]
   Genes: WP_050355531.1

19. D-alanine transport in via proton symport (periplasm) (DALAt2pp)
   D-Alanine [periplasm] + H+ [periplasm] → D-Alanine [cytosol] + H+ [cytosol]

20. Formaldehyde transport via diffusion (periplasm) (FALDtpp)
   Formaldehyde [periplasm] ⇌ Formaldehyde [cytosol]
   Genes: none (spontaneous)

21. Iron (II) transport via ABC system (GTP) (periplasm) (FE2Gabcpp)
   GTP [cytosol] + H2O [cytosol] + Fe2+ [periplasm] → Fe2+ [cytosol] + GDP [cytosol] + H+ [cytosol] + Phosphate [cytosol]
   Genes: WP_050355763.1

22. Iron (III) transport via ABC system (GTP) (periplasm) (FE3Gabcpp)
   GTP [cytosol] + H2O [cytosol] + Fe3+ [periplasm] → Fe3+ [cytosol] + GDP [cytosol] + H+ [cytosol] + Phosphate [cytosol]
   Genes: WP_050355763.1

23. L-glutamate transport via proton symport, reversible (periplasm) (GLUt2rpp)
   L-Glutamate [periplasm] + H+ [periplasm] ⇌ L-Glutamate [cytosol] + H+ [cytosol]
   Genes: WP_050355531.1

24. Glycerol transport via channel (periplasm) (GLYCtpp)
   Glycerol [cytosol] ⇌ Glycerol [periplasm]
   Genes: none (spontaneous)

25. Glycine transport in via sodium symport (periplasm) (GLYt4pp)
   Glycine [periplasm] + Sodium [periplasm] → Glycine [cytosol] + Sodium [cytosol]
   Genes: WP_050354017.1 or WP_050354578.1

26. H2O transport via diffusion (periplasm) (H2Otpp)
   H2O [periplasm] ⇌ H2O [cytosol]
   Genes: none (spontaneous)

27. L-alanyl-L-glutamate transport in via proton symport (periplasm) (LALALGLUtpp)
   L-alanine-L-glutamate [periplasm] + H+ [periplasm] → L-alanine-L-glutamate [cytosol] + H+ [cytosol]

28. Nitrate transport via ABC system (periplasm) (NO3abcpp), EC 3.6.3.26
   ATP [cytosol] + H2O [cytosol] + Nitrate [periplasm] → ADP [cytosol] + H+ [cytosol] + Nitrate [cytosol] + Phosphate [cytosol]
   Genes: WP_050355155.1 and WP_050355815.1 and WP_082154089.1

29. Phosphatidate transport via ABC system (n-C12:0, periplasm) (PA120abcpp)
   ATP [cytosol] + H2O [cytosol] + 1,2-didodecanoyl-sn-glycerol 3-phosphate [cytosol] → ADP [cytosol] + H+ [cytosol] + Phosphate [cytosol] + 1,2-didodecanoyl-sn-glycerol 3-phosphate [periplasm]
   Genes: WP_050354620.1 or WP_050355904.1 or WP_050356048.1

30. Phosphatidate transport via ABC system (n-C14:0, periplasm) (PA140abcpp)
   ATP [cytosol] + H2O [cytosol] + 1,2-ditetradecanoyl-sn-glycerol 3-phosphate [cytosol] → ADP [cytosol] + H+ [cytosol] + Phosphate [cytosol] + 1,2-ditetradecanoyl-sn-glycerol 3-phosphate [periplasm]
   Genes: WP_050354620.1 or WP_050355904.1 or WP_050356048.1

31. Phosphatidate transport via ABC system (n-C16:0, periplasm) (PA160abcpp)
   ATP [cytosol] + H2O [cytosol] + 1,2-dihexadecanoyl-sn-glycerol 3-phosphate [cytosol] → ADP [cytosol] + H+ [cytosol] + Phosphate [cytosol] + 1,2-dihexadecanoyl-sn-glycerol 3-phosphate [periplasm]
   Genes: WP_050354620.1 or WP_050355904.1 or WP_050356048.1

32. Phosphatidate transport via ABC system (n-C16:1, periplasm) (PA161abcpp)
   ATP [cytosol] + H2O [cytosol] + 1,2-dihexadec-9-enoyl-sn-glycerol 3-phosphate [cytosol] → ADP [cytosol] + H+ [cytosol] + Phosphate [cytosol] + 1,2-dihexadec-9-enoyl-sn-glycerol 3-phosphate [periplasm]
   Genes: WP_050354620.1 or WP_050355904.1 or WP_050356048.1

33. Phosphatidate transport via ABC system (n-C18:0, periplasm) (PA180abcpp)
   ATP [cytosol] + H2O [cytosol] + 1,2-dioctadecanoyl-sn-glycerol 3-phosphate [cytosol] → ADP [cytosol] + H+ [cytosol] + Phosphate [cytosol] + 1,2-dioctadecanoyl-sn-glycerol 3-phosphate [periplasm]
   Genes: WP_050354620.1 or WP_050355904.1 or WP_050356048.1

34. Phosphatidate transport via ABC system (n-C18:1, periplasm) (PA181abcpp)
   ATP [cytosol] + H2O [cytosol] + 1,2-dioctadec-11-enoyl-sn-glycerol 3-phosphate [cytosol] → ADP [cytosol] + H+ [cytosol] + Phosphate [cytosol] + 1,2-dioctadec-11-enoyl-sn-glycerol 3-phosphate [periplasm]
   Genes: WP_050354620.1 or WP_050355904.1 or WP_050356048.1

35. Phosphatidylethanolamine transport via ABC system (n-C12:0, periplasm) (PE120abcpp)
   ATP [cytosol] + H2O [cytosol] + Phosphatidylethanolamine (didodecanoyl, n-C12:0) [cytosol] → ADP [cytosol] + H+ [cytosol] + Phosphate [cytosol] + Phosphatidylethanolamine (didodecanoyl, n-C12:0) [periplasm]
   Genes: WP_050354620.1 or WP_050355577.1 or WP_050355904.1 or WP_050356048.1

36. Phosphatidylethanolamine transport via ABC system (n-C14:0, periplasm) (PE140abcpp)
   ATP [cytosol] + H2O [cytosol] + Phosphatidylethanolamine (ditetradecanoyl, n-C14:0) [cytosol] → ADP [cytosol] + H+ [cytosol] + Phosphate [cytosol] + Phosphatidylethanolamine (ditetradecanoyl, n-C14:0) [periplasm]
   Genes: WP_050354620.1 or WP_050355904.1 or WP_050356048.1

37. Phosphatidylethanolamine transport via ABC system (n-C14:1, periplasm) (PE141abcpp)
   ATP [cytosol] + H2O [cytosol] + Phosphatidylethanolamine (ditetradec-7-enoyl, n-C14:1) [cytosol] → ADP [cytosol] + H+ [cytosol] + Phosphate [cytosol] + Phosphatidylethanolamine (ditetradec-7-enoyl, n-C14:1) [periplasm]
   Genes: WP_050354620.1 or WP_050355904.1 or WP_050356048.1

38. Phosphatidylethanolamine transport via ABC system (n-C16:0, periplasm) (PE160abcpp)
   ATP [cytosol] + H2O [cytosol] + Phosphatidylethanolamine (dihexadecanoyl, n-C16:0) [cytosol] → ADP [cytosol] + H+ [cytosol] + Phosphate [cytosol] + Phosphatidylethanolamine (dihexadecanoyl, n-C16:0) [periplasm]
   Genes: WP_050354620.1 or WP_050355577.1 or WP_050355904.1 or WP_050356048.1

39. Phosphatidylethanolamine transport via ABC system (n-C16:1, periplasm) (PE161abcpp)
   ATP [cytosol] + H2O [cytosol] + Phosphatidylethanolamine (dihexadec-9enoyl, n-C16:1) [cytosol] → ADP [cytosol] + H+ [cytosol] + Phosphate [cytosol] + Phosphatidylethanolamine (dihexadec-9enoyl, n-C16:1) [periplasm]
   Genes: WP_050354620.1 or WP_050355577.1 or WP_050355904.1 or WP_050356048.1

40. Phosphatidylethanolamine transport via ABC system (n-C18:0, periplasm) (PE180abcpp)
   ATP [cytosol] + H2O [cytosol] + Phosphatidylethanolamine (dioctadecanoyl, n-C18:0) [cytosol] → ADP [cytosol] + H+ [cytosol] + Phosphate [cytosol] + Phosphatidylethanolamine (dioctadecanoyl, n-C18:0) [periplasm]
   Genes: WP_050354620.1 or WP_050355577.1 or WP_050355904.1 or WP_050356048.1

41. Phosphatidylethanolamine transport via ABC system (n-C18:1, periplasm) (PE181abcpp)
   ATP [cytosol] + H2O [cytosol] + Phosphatidylethanolamine (dioctadec-11-enoyl, n-C18:1) [cytosol] → ADP [cytosol] + H+ [cytosol] + Phosphate [cytosol] + Phosphatidylethanolamine (dioctadec-11-enoyl, n-C18:1) [periplasm]
   Genes: WP_050354620.1 or WP_050355577.1 or WP_050355904.1 or WP_050356048.1

42. Phosphatidylglycerol transport via ABC system (n-C12:0, periplasm) (PG120abcpp)
   ATP [cytosol] + H2O [cytosol] + Phosphatidylglycerol (didodecanoyl, n-C12:0) [cytosol] → ADP [cytosol] + H+ [cytosol] + Phosphate [cytosol] + Phosphatidylglycerol (didodecanoyl, n-C12:0) [periplasm]
   Genes: WP_050354620.1 or WP_050355904.1 or WP_050356048.1

43. Phosphatidylglycerol transport via ABC system (n-C14:0, periplasm) (PG140abcpp)
   ATP [cytosol] + H2O [cytosol] + Phosphatidylglycerol (ditetradecanoyl, n-C14:0) [cytosol] → ADP [cytosol] + H+ [cytosol] + Phosphate [cytosol] + Phosphatidylglycerol (ditetradecanoyl, n-C14:0) [periplasm]
   Genes: WP_050354620.1 or WP_050355904.1 or WP_050356048.1

44. Phosphatidylglycerol transport via ABC system (n-C16:0, periplasm) (PG160abcpp)
   ATP [cytosol] + H2O [cytosol] + Phosphatidylglycerol (dihexadecanoyl, n-C16:0) [cytosol] → ADP [cytosol] + H+ [cytosol] + Phosphate [cytosol] + Phosphatidylglycerol (dihexadecanoyl, n-C16:0) [periplasm]
   Genes: WP_050354620.1 or WP_050355904.1 or WP_050356048.1

45. Phosphatidylglycerol transport via ABC system (n-C16:1, periplasm) (PG161abcpp)
   ATP [cytosol] + H2O [cytosol] + Phosphatidylglycerol (dihexadec-9-enoyl, n-C16:1) [cytosol] → ADP [cytosol] + H+ [cytosol] + Phosphate [cytosol] + Phosphatidylglycerol (dihexadec-9-enoyl, n-C16:1) [periplasm]
   Genes: WP_050354620.1 or WP_050355904.1 or WP_050356048.1

46. Phosphatidylglycerol transport via ABC system (n-C18:0, periplasm) (PG180abcpp)
   ATP [cytosol] + H2O [cytosol] + Phosphatidylglycerol (dioctadecanoyl, n-C18:0) [cytosol] → ADP [cytosol] + H+ [cytosol] + Phosphate [cytosol] + Phosphatidylglycerol (dioctadecanoyl, n-C18:0) [periplasm]
   Genes: WP_050354620.1 or WP_050355904.1 or WP_050356048.1

47. Phosphatidylglycerol transport via ABC system (n-C18:1, periplasm) (PG181abcpp)
   ATP [cytosol] + H2O [cytosol] + Phosphatidylglycerol (dioctadec-11-enoyl, n-C18:1) [cytosol] → ADP [cytosol] + H+ [cytosol] + Phosphate [cytosol] + Phosphatidylglycerol (dioctadec-11-enoyl, n-C18:1) [periplasm]
   Genes: WP_050354620.1 or WP_050355904.1 or WP_050356048.1

48. Phosphatidylglycerophosphate transport via ABC system (n-C12:0, periplasm) (PGP120abcpp)
   ATP [cytosol] + H2O [cytosol] + Phosphatidylglycerophosphate (didodecanoyl, n-C12:0) [cytosol] → ADP [cytosol] + H+ [cytosol] + Phosphate [cytosol] + Phosphatidylglycerophosphate (didodecanoyl, n-C12:0) [periplasm]
   Genes: WP_050354620.1 or WP_050355577.1 or WP_050355904.1 or WP_050356048.1

49. Phosphatidylglycerophosphate transport via ABC system (n-C14:0, periplasm) (PGP140abcpp)
   ATP [cytosol] + H2O [cytosol] + Phosphatidylglycerophosphate (ditetradecanoyl, n-C14:0) [cytosol] → ADP [cytosol] + H+ [cytosol] + Phosphate [cytosol] + Phosphatidylglycerophosphate (ditetradecanoyl, n-C14:0) [periplasm]
   Genes: WP_050354620.1 or WP_050355904.1 or WP_050356048.1

50. Phosphatidylglycerophosphate transport via ABC system (n-C16:0, periplasm) (PGP160abcpp)
   ATP [cytosol] + H2O [cytosol] + Phosphatidylglycerophosphate (dihexadecanoyl, n-C16:0) [cytosol] → ADP [cytosol] + H+ [cytosol] + Phosphate [cytosol] + Phosphatidylglycerophosphate (dihexadecanoyl, n-C16:0) [periplasm]
   Genes: WP_050354620.1 or WP_050355577.1 or WP_050355904.1 or WP_050356048.1

51. Phosphatidylglycerophosphate transport via ABC system (n-C16:1, periplasm) (PGP161abcpp)
   ATP [cytosol] + H2O [cytosol] + Phosphatidylglycerophosphate (dihexadec-9-enoyl, n-C16:1) [cytosol] → ADP [cytosol] + H+ [cytosol] + Phosphate [cytosol] + Phosphatidylglycerophosphate (dihexadec-9-enoyl, n-C16:1) [periplasm]
   Genes: WP_050354620.1 or WP_050355577.1 or WP_050355904.1 or WP_050356048.1

52. Phosphatidylglycerophosphate transport via ABC system (n-C18:0, periplasm) (PGP180abcpp)
   ATP [cytosol] + H2O [cytosol] + Phosphatidylglycerophosphate (dioctadecanoyl, n-C18:0) [cytosol] → ADP [cytosol] + H+ [cytosol] + Phosphate [cytosol] + Phosphatidylglycerophosphate (dioctadecanoyl, n-C18:0) [periplasm]
   Genes: WP_050354620.1 or WP_050355577.1 or WP_050355904.1 or WP_050356048.1

53. Phosphatidylglycerophosphate transport via ABC system (n-C18:1, periplasm) (PGP181abcpp)
   ATP [cytosol] + H2O [cytosol] + Phosphatidylglycerophosphate (dioctadec-11-enoyl, n-C18:1) [cytosol] → ADP [cytosol] + H+ [cytosol] + Phosphate [cytosol] + Phosphatidylglycerophosphate (dioctadec-11-enoyl, n-C18:1) [periplasm]
   Genes: WP_050354620.1 or WP_050355577.1 or WP_050355904.1 or WP_050356048.1

54. L-proline transport via ABC system (periplasm) (PROabcpp)
   ATP [cytosol] + H2O [cytosol] + L-Proline [periplasm] → ADP [cytosol] + H+ [cytosol] + Phosphate [cytosol] + L-Proline [cytosol]
   Genes: WP_050378888.1 and WP_050378890.1 and WP_050378905.1

55. Putrescine transport via ABC system (periplasm) (PTRCabcpp), EC 3.6.3.31
   ATP [cytosol] + H2O [cytosol] + Putrescine [periplasm] → ADP [cytosol] + H+ [cytosol] + Phosphate [cytosol] + Putrescine [cytosol]
   Genes: WP_050355781.1

56. Putrescine/ornithine antiporter (periplasm) (PTRCORNt7pp)
   Ornithine [cytosol] + Putrescine [periplasm] ⇌ Putrescine [cytosol] + Ornithine [periplasm]

57. L-serine reversible transport via proton symport (periplasm) (SERt2rpp)
   H+ [periplasm] + L-Serine [periplasm] ⇌ H+ [cytosol] + L-Serine [cytosol]

58. L-serine via sodium symport (periplasm) (SERt4pp)
   Sodium [periplasm] + L-Serine [periplasm] → Sodium [cytosol] + L-Serine [cytosol]
   Genes: WP_050354000.1

59. Sulfite transport via ABC system (periplasm) (SO3abcpp)
   ATP [cytosol] + H2O [cytosol] + Sulfite [periplasm] → ADP [cytosol] + H+ [cytosol] + Phosphate [cytosol] + Sulfite [cytosol]
   Genes: WP_050355414.1 and WP_050355415.1 and WP_050355416.1 and WP_082154168.1

60. L-threonine reversible transport via proton symport (periplasm) (THRt2rpp)
   H+ [periplasm] + L-Threonine [periplasm] ⇌ H+ [cytosol] + L-Threonine [cytosol]

61. L-threonine  via sodium symport (periplasm) (THRt4pp)
   Sodium [periplasm] + L-Threonine [periplasm] → Sodium [cytosol] + L-Threonine [cytosol]
   Genes: WP_050354000.1

62. Urea transport via facilitate diffusion (periplasm) (UREAtpp)
   Urea [periplasm] ⇌ Urea [cytosol]
   Genes: WP_082154219.1

63. Chromate transport via ABC system (periplasm) (CRO4abcpp)
   ATP [cytosol] + H2O [cytosol] + Chromate [periplasm] → ADP [cytosol] + H+ [cytosol] + Phosphate [cytosol] + Chromate [cytosol]
   Genes: WP_050355414.1 and WP_050355415.1 and WP_050355416.1 and WP_082154168.1

64. Chromate transport out via proton antiport (cytoplasm to periplasm) (CRO4t3pp)
   H+ [periplasm] + Chromate [cytosol] → H+ [cytosol] + Chromate [periplasm]
   Genes: WP_050354115.1

65. L-cysteine uptake via ABC system (periplasm) (CYSabcpp), EC 3.6.3.21
   ATP [cytosol] + H2O [cytosol] + L-Cysteine [periplasm] → ADP [cytosol] + L-Cysteine [cytosol] + H+ [cytosol] + Phosphate [cytosol]
   Genes: WP_050353897.1 and WP_050353898.1 and WP_050355568.1

66. L-cysteine export via facilitated transport (CYStpp)
   L-Cysteine [cytosol] → L-Cysteine [periplasm]
   Genes: WP_050355316.1 or WP_050355422.1

67. D-arabinose transport via proton symport (periplasm) (DARBt2rpp)
   H+ [periplasm] + D Arabinose [periplasm] → H+ [cytosol] + D Arabinose [cytosol]

68. D-arabinose transport via proton antiport (periplasm) (DARBt3ipp)
   H+ [periplasm] + D Arabinose [cytosol] → H+ [cytosol] + D Arabinose [periplasm]
   Genes: WP_050354127.1

69. Glutathione export via ABC system (cytoplasm to periplasm) (GTHRDabc2pp)
   ATP [cytosol] + Reduced glutathione [cytosol] + H2O [cytosol] → ADP [cytosol] + H+ [cytosol] + Phosphate [cytosol] + Reduced glutathione [periplasm]
   Genes: WP_050356070.1

70. Reduced glutathione via ABC system (periplasm) (GTHRDabcpp)
   ATP [cytosol] + H2O [cytosol] + Reduced glutathione [periplasm] → ADP [cytosol] + Reduced glutathione [cytosol] + H+ [cytosol] + Phosphate [cytosol]